One subsystem of EMBL GEMs Chlorobium phaeobacteroides BS1, a genome-scale metabolic model of Chlorobium phaeobacteroides BS1: 11 reactions and 10 genes.
The model file names no subsystems; reactions are grouped by the subsystem or pathway that their identifiers have in BiGG, VMH, KEGG or MetaCyc, so a group may be only a fragment of its pathway.

reaction | equation | compartment | EC | gene rule | PMID
Beta-D-Glucose-6-phosphate NADP+ 1-oxoreductase | NADP+ + Beta D glucose 6 phosphate -> 6-phospho-D-glucono-1,5-lactone + H+ + NADPH | cytosol | 1.1.1.49 | WP_012475480.1 | -
Glucose 6-phosphate dehydrogenase | D-Glucose 6-phosphate + NADP+ <-> 6-phospho-D-glucono-1,5-lactone + H+ + NADPH | cytosol | 1.1.1.49 | WP_012475480.1 | -
6-phosphogluconolactonase | 6-phospho-D-glucono-1,5-lactone + H2O -> 6-Phospho-D-gluconate + H+ | cytosol | 3.1.1.31 | WP_012475479.1 | -
Phosphogluconate dehydrogenase | 6-Phospho-D-gluconate + NADP+ -> CO2 + NADPH + D-Ribulose 5-phosphate | cytosol | 1.1.1.44 | WP_012475481.1 | -
Ribulose 5-phosphate 3-epimerase | D-Ribulose 5-phosphate <-> D-Xylulose 5-phosphate | cytosol | 5.1.3.1 | WP_012473990.1 | -
Transketolase | Alpha-D-Ribose 5-phosphate + D-Xylulose 5-phosphate <-> Glyceraldehyde 3-phosphate + Sedoheptulose 7-phosphate | cytosol | 2.2.1.1 | WP_012475478.1 or (WP_012474532.1 and WP_012474599.1) | -
Transaldolase | Glyceraldehyde 3-phosphate + Sedoheptulose 7-phosphate <-> D-Erythrose 4-phosphate + D-Fructose 6-phosphate | cytosol | 2.2.1.2 | WP_012475826.1 | -
Sedoheptulose 1,7-bisphosphate D-glyceraldehyde-3-phosphate-lyase | Sedoheptulose 1,7-bisphosphate <-> Dihydroxyacetone phosphate + D-Erythrose 4-phosphate | cytosol | 4.1.2.13 | - | -
Transketolase | D-Erythrose 4-phosphate + D-Xylulose 5-phosphate <-> D-Fructose 6-phosphate + Glyceraldehyde 3-phosphate | cytosol | 2.2.1.1 | WP_012475478.1 or (WP_012474532.1 and WP_012474599.1) | -
Phosphofructokinase (s7p) | ATP + Sedoheptulose 7-phosphate -> ADP + H+ + Sedoheptulose 1,7-bisphosphate | cytosol | 2.7.1.11 | WP_012474058.1 | -
Ribose-5-phosphate isomerase | Alpha-D-Ribose 5-phosphate <-> D-Ribulose 5-phosphate | cytosol | 5.3.1.6 | WP_012474738.1 | -

Genes: WP_012475480.1, WP_012475481.1, WP_012474058.1, WP_012475479.1, WP_012473990.1, WP_012474738.1, WP_012475826.1, WP_012475478.1, WP_012474532.1, WP_012474599.1

Subsystem: Pentose phosphate pathway